A KEGG organism pathway
Organism: Geobacter sp. FeAm09 (Prokaryotes > Bacteria > Thermodesulfobacteriota > Geobacter)
Projected from a reference pathway through KEGG orthologs, so not all of it need apply to this organism.

[Reaction sequence 1 (genes listed for only part of it)]
Step 1: 5-Phospho-alpha-D-ribose 1-diphosphate <=> 1-(5-Phospho-D-ribosyl)-ATP. 1-(5-Phospho-D-ribosyl)-ATP + Diphosphate <=> ATP + 5-Phospho-alpha-D-ribose 1-diphosphate (R01071, EC 2.4.2.17). Catalysed by ATP phosphoribosyltransferase: FO488_03150, FO488_06235; ATP phosphoribosyltransferase regulatory subunit: FO488_16515.
Step 2: 1-(5-Phospho-D-ribosyl)-ATP => Phosphoribosyl-AMP. Reaction R04035. No gene is listed for this step.
Step 3: Phosphoribosyl-AMP => 5-(5-Phospho-D-ribosylaminoformimino)-1-(5-phosphoribosyl)-imidazole-4-carboxamide. Phosphoribosyl-AMP + H2O <=> 5-(5-Phospho-D-ribosylaminoformimino)-1-(5-phosphoribosyl)-imidazole-4-carboxamide (R04037, EC 3.5.4.19). Catalysed by phosphoribosyl-AMP cyclohydrolase: hisI (FO488_06230).
Step 4: 5-(5-Phospho-D-ribosylaminoformimino)-1-(5-phosphoribosyl)-imidazole-4-carboxamide <=> N-(5'-Phospho-D-1'-ribulosylformimino)-5-amino-1-(5''-phospho-D-ribosyl)-4-imidazolecarboxamide (R04640, EC 5.3.1.16). Catalysed by phosphoribosylformimino-5-aminoimidazole carboxamide ribotide isomerase: hisA (FO488_03870).
Step 5: N-(5'-Phospho-D-1'-ribulosylformimino)-5-amino-1-(5''-phospho-D-ribosyl)-4-imidazolecarboxamide => D-erythro-1-(Imidazol-4-yl)glycerol 3-phosphate. N-(5'-Phospho-D-1'-ribulosylformimino)-5-amino-1-(5''-phospho-D-ribosyl)-4-imidazolecarboxamide + L-Glutamine <=> D-erythro-1-(Imidazol-4-yl)glycerol 3-phosphate + 1-(5'-Phosphoribosyl)-5-amino-4-imidazolecarboxamide + L-Glutamate (R04558, EC 4.3.2.10). Catalysed by imidazole glycerol-phosphate synthase subunit HisF: hisF (FO488_03865); imidazole glycerol-phosphate synthase subunit HisH: hisH (FO488_03875).
Step 6: D-erythro-1-(Imidazol-4-yl)glycerol 3-phosphate => 3-(Imidazol-4-yl)-2-oxopropyl phosphate. D-erythro-1-(Imidazol-4-yl)glycerol 3-phosphate <=> 3-(Imidazol-4-yl)-2-oxopropyl phosphate + H2O (R03457, EC 4.2.1.19). Catalysed by imidazoleglycerol-phosphate dehydratase: hisB (FO488_03100).
Step 7: 3-(Imidazol-4-yl)-2-oxopropyl phosphate <=> L-Histidinol phosphate. L-Histidinol phosphate + 2-Oxoglutarate <=> 3-(Imidazol-4-yl)-2-oxopropyl phosphate + L-Glutamate (R03243, EC 2.6.1.9). Catalysed by histidinol-phosphate aminotransferase: hisC (FO488_03105).
Step 8: L-Histidinol phosphate => L-Histidinol. Reaction R03013. No gene is listed for this step.
Step 9: L-Histidinol => L-Histidinal. L-Histidinol + NAD+ <=> L-Histidinal + NADH + H+ (R03012, EC 1.1.1.23). Catalysed by histidinol dehydrogenase: hisD (FO488_03145).
Step 10: L-Histidinal => L-Histidine. L-Histidinal + H2O + NAD+ <=> L-Histidine + NADH + H+ (R01163, EC 1.1.1.23). Catalysed by histidinol dehydrogenase: hisD.

This pathway is Histidine metabolism - Geobacter sp. FeAm09.
KEGG pathway gef00340
Class: Metabolism > Amino acid metabolism
